One subsystem of output (mishakula-group/BioEMMA_article), a genome-scale metabolic model of an organism or community that the file does not name: 7 reactions and 8 genes.

reaction | equation | compartment | EC | gene rule | PMID
1-Deoxy-D-xylulose-5-phosphate pyruvate-lyase (carboxylating) | H+ + Pyruvate + Glyceraldehyde3-phosphate → CO2 + 1-deoxy-D-xylulose5-phosphate | cytosol | 2.2.1.7 | BJKHBEAE_02486 | -
thiazole synthase | 1-deoxy-D-xylulose5-phosphate + C-terminal Gly-NH-CH(2)-C(O)SH residue + Iminoglycine → 2 H2O + (2R,5Z)-4-methyl-5-[2-(phosphonatooxy)ethylidene]-2,5-dihydro-1,3-thiazole-2-carboxylate + C-terminal Gly-Gly residue | cytosol | 2.8.1.10 | BJKHBEAE_04061 | -
2-(2-carboxy-4-methylthiazol-5-yl)ethyl phosphate isomerase | (2R,5Z)-4-methyl-5-[2-(phosphonatooxy)ethylidene]-2,5-dihydro-1,3-thiazole-2-carboxylate → 2-(2-Carboxy-4-methylthiazol-5-yl)ethyl phosphate | cytosol | 5.3.99.10 | - | -
ATP:[ThiS] adenylyltransferase | ATP + C-terminal Gly-Gly residue → PPi + Adenylated-ThiS-Proteins | cytosol | 2.7.7.73 | BJKHBEAE_00577 or BJKHBEAE_04063 | -
RXN-9788 | 2 Reducedferredoxin + a ThiI persulfide + Adenylated-ThiS-Proteins → AMP + 2 Oxidizedferredoxin + a [ThiI sulfur-carrier protein]-L-cysteine + C-terminal Gly-NH-CH(2)-C(O)SH residue | cytosol | 2.8.1.7 | BJKHBEAE_00309 or BJKHBEAE_00862 or BJKHBEAE_01174 | -
RXN-9787 | L-Cysteine + a [ThiI sulfur-carrier protein]-L-cysteine → L-Alanine + a ThiI persulfide | cytosol | 2.8.1.7 | BJKHBEAE_00309 or BJKHBEAE_00862 or BJKHBEAE_01174 | -
2-iminoacetate synthase | NADPH + S-Adenosyl-L-methionine + L-Tyrosine → H+ + NADP + L-Methionine + 5'-Deoxyadenosine + p-Cresol + Iminoglycine | cytosol | 4.1.99.19 | BJKHBEAE_04060 | -

Genes: BJKHBEAE_02486, BJKHBEAE_00309, BJKHBEAE_00862, BJKHBEAE_01174, BJKHBEAE_00577, BJKHBEAE_04063, BJKHBEAE_04061, BJKHBEAE_04060

Subsystem: THIAZOLE-SYN-GS1